CoA synthesis in Streptococcus pneumoniae 2072047
Subsystem of AGORA2 Streptococcus pneumoniae 2072047, a genome-scale metabolic model of Streptococcus pneumoniae 2072047, version 2.01. It holds 11 reactions and 9 genes.

reaction | equation | compartment | EC | gene rule | PMID
ACPS1: acyl-carrier protein synthase | apoprotein + CoA => acyl carrier protein + H+ + adenosine 3,5-bismonophosphate(4-) | cytosol | 2.7.8.7 | AMCSP08_RS11980 | -
MOHMT: 3-methyl-2-oxobutanoate hydroxymethyltransferase | 3-methyl-2-oxobutanoate + H2O + 5,10-Methylenetetrahydrofolate => 2-Dehydropantoate + 5,6,7,8-Tetrahydrofolate | cytosol | 2.1.2.11 | - | -
DPRr: 2 dehydropantoate 2 reductase | 2-Dehydropantoate + H+ + NADPH <=> NADP+ + (R)-Pantoate | cytosol | 1.1.1.169 | AMCSP08_RS06610 | -
PANTS: pantothenate synthase | beta-alanine + ATP + (R)-Pantoate => AMP + H+ + (R)-Pantothenate + Diphosphate | cytosol | 6.3.2.1 | - | -
PNTK: Pantothenate Kinase | ATP + (R)-Pantothenate => D-4-Phosphopantothenate + ADP + H+ | cytosol | 2.7.1.33 | 914136.3.1159_7.peg | -
PPNCL3: Phosphopantothenate-Cysteine Ligase | D-4-Phosphopantothenate + ATP + L-cysteine => N-((R)-4-Phosphopantothenoyl)-L-cysteine + AMP + H+ + Diphosphate | cytosol | 6.3.2.-, 6.3.2.5 | AMCSP08_RS10015 | -
PPCDC: Phosphopantothenoylcysteine Decarboxylase | N-((R)-4-Phosphopantothenoyl)-L-cysteine + H+ => CO2 + Pantetheine 4-phosphate | cytosol | 4.1.1.36 | 914136.3.1267.peg | -
PTPAT: Phosphopantetheine Adenylyltransferase (Ec 2.7.7.3) | ATP + H+ + Pantetheine 4-phosphate => Dephospho-CoA + Diphosphate | cytosol | - | 914136.3.2085_15.peg | -
DPCOAK: Dephospho Coenzyme A Kinase | ATP + Dephospho-CoA => ADP + CoA + H+ | cytosol | 2.7.1.24 | 914136.3.963_12.peg or 914136.3.964_12.peg | -
r0578: ATP:Pantothenate 4-Phosphotransferase | ATP + pantetheine <=> ADP + H+ + Pantetheine 4-phosphate | cytosol | 2.7.1.33 | 914136.3.1159_7.peg | -
r0671: (R)-4-Phosphopantothenate:L-Cysteine Ligase Ec:6.3.2.5 | D-4-Phosphopantothenate + CTP + L-cysteine => N-((R)-4-Phosphopantothenoyl)-L-cysteine + CMP + H+ + Diphosphate | cytosol | 6.3.2.5 | 914136.3.1266.peg | -

Genes: AMCSP08_RS11980, 914136.3.963_12.peg, 914136.3.964_12.peg, AMCSP08_RS06610, 914136.3.1159_7.peg, 914136.3.1267.peg, AMCSP08_RS10015, 914136.3.2085_15.peg, 914136.3.1266.peg